Cardiolipin Biosynthesis CL(12:0/12:0/17:0/a-21:0) (SMP0189071)

Organism: Homo sapiens
Category: Metabolite Pathway / Metabolic

Summary
Cardiolipin (CL) is an important component of the inner mitochondrial membrane where it constitutes about 20% of the total lipid composition. It is essential for the optimal function of numerous enzymes that are involved in mitochondrial energy metabolism (Wikipedia). Cardiolipin biosynthesis occurs mainly in the mitochondria, but there also exists an alternative synthesis route for CDP-diacylglycerol that takes place in the endoplasmic reticulum. This second route may supplement this pathway. All membrane-localized enzymes are coloured dark green in the image. First, dihydroxyacetone phosphate (or glycerone phosphate) from glycolysis is used by the cytosolic enzyme glycerol-3-phosphate dehydrogenase [NAD(+)] to synthesize sn-glycerol 3-phosphate. Second, the mitochondrial outer membrane enzyme glycerol-3-phosphate acyltransferase esterifies an acyl-group to the sn-1 position of sn-glycerol 3-phosphate to form 1-acyl-sn-glycerol 3-phosphate (lysophosphatidic acid or LPA). Third, the enzyme 1-acyl-sn-glycerol-3-phosphate acyltransferase converts LPA into phosphatidic acid (PA or 1,2-diacyl-sn-glycerol 3-phosphate) by esterifying an acyl-group to the sn-2 position of the glycerol backbone. PA is then transferred to the inner mitochondrial membrane to continue cardiolipin synthesis. Fourth, magnesium-dependent phosphatidate cytidylyltransferase catalyzes the conversion of PA into CDP-diacylglycerol. Fifth, CDP-diacylglycerol--glycerol-3-phosphate 3-phosphatidyltransferase synthesizes phosphatidylglycerophosphate (PGP). Sixth, phosphatidylglycerophosphatase and protein-tyrosine phosphatase dephosphorylates PGP to form phosphatidylglycerol (PG). Last, cardiolipin synthase catalyzes the synthesis of cardiolipin by transferring a phosphatidyl group from a second CDP-diacylglycerol to PG. It requires a divalent metal cation cofactor.

References
PMID 16678169, PMID 21173190, PMID 22409430, PMID 16460752, PMID 24549054, PMID 7772607, PMID 14702039, PMID 17974005